Cardiolipin Biosynthesis CL(18:2(9Z,12Z)/18:2(9Z,12Z)/18:2(9Z,12Z)/18:3(6Z,9Z,12Z)) (SMP0081903, PW082919)

Organism: Arabidopsis thaliana
Category: Metabolic

Description
Cardiolipin (CL) is an important component of the inner mitochondrial membrane, and it is essential for the optimal function of numerous enzymes that are involved in mitochondrial energy metabolism (Wikipedia). Cardiolipin biosynthesis occurs mainly in the mitochondria. All membrane-localized enzymes are coloured dark green in the image. First, dihydroxyacetone phosphate (or glycerone phosphate) from glycolysis is used by the chloroplastic enzyme glycerol-3-phosphate dehydrogenase [NAD(+)] to synthesize sn-glycerol 3-phosphate. Second, the mitochondrial enzyme glycerol-3-phosphate acyltransferase esterifies an acyl-group to the sn-1 position of sn-glycerol 3-phosphate to form 1-acyl-sn-glycerol 3-phosphate (lysophosphatidic acid or LPA). Third, the enzyme 1-acyl-sn-glycerol-3-phosphate acyltransferase converts LPA into phosphatidic acid (PA or 1,2-diacyl-sn-glycerol 3-phosphate) by esterifying an acyl-group to the sn-2 position of the glycerol backbone. PA is then transferred to the inner mitochondrial membrane to continue cardiolipin synthesis. Fourth, magnesium-dependent phosphatidate cytidylyltransferase catalyzes the conversion of PA into CDP-diacylglycerol. Fifth, CDP-diacylglycerol--glycerol-3-phosphate 3-phosphatidyltransferase synthesizes phosphatidylglycerophosphate (PGP). Sixth, phosphatidylglycerophosphatase and protein-tyrosine phosphatase dephosphorylates PGP to form phosphatidylglycerol (PG). Last, cardiolipin synthase catalyzes the synthesis of cardiolipin by transferring a phosphatidyl group from a second CDP-diacylglycerol to PG. It requires a divalent metal cation cofactor.

Steps
1. NADH + Dihydroxyacetone phosphate + Hydrogen Ion => NAD + Glycerol 3-phosphate; enzyme: Glycerol-3-phosphate dehydrogenase [NAD(+)], chloroplastic (DHAPRD)
2. Linoleoyl-CoA + Glycerol 3-phosphate => Coenzyme A + LPA(18:2(9Z,12Z)/0:0); enzyme: glycerol-3-phosphate acyltransferase 1 (GPAT1)
3. Linoleoyl-CoA + LPA(18:2(9Z,12Z)/0:0) => Coenzyme A + PA(18:2(9Z,12Z)/18:2(9Z,12Z)); enzyme: 1-acyl-sn-glycerol-3-phosphate acyltransferase 3 (LPAT3)
4. Transport: PA(18:2(9Z,12Z)/18:2(9Z,12Z)) [Mitochondrial Outer Membrane] => PA(18:2(9Z,12Z)/18:2(9Z,12Z)) [Mitochondrial Inner Membrane]
5. Cytidine triphosphate + PA(18:2(9Z,12Z)/18:2(9Z,12Z)) => CDP-DG(18:2(9Z,12Z)/18:2(9Z,12Z)) + Pyrophosphate; enzyme: Phosphatidate cytidylyltransferase 1 (CDS1); EC 2.7.7.41
6. CDP-DG(18:2(9Z,12Z)/18:2(9Z,12Z)) + Glycerol 3-phosphate => Cytidine monophosphate + PGP(18:2(9Z,12Z)/18:2(9Z,12Z)); enzyme: CDP-diacylglycerol--glycerol-3-phosphate 3-phosphatidyltransferase 1, chloroplastic (PGP1); EC 2.7.8.5
7. Water + PGP(18:2(9Z,12Z)/18:2(9Z,12Z)) => Phosphate + PG(18:2(9Z,12Z)/18:2(9Z,12Z)); enzyme: Putative dual specificity protein phosphatase DSP8 (AT2G35680)
8. CDP-DG(18:2(9Z,12Z)/18:3(6Z,9Z,12Z)) + PG(18:2(9Z,12Z)/18:2(9Z,12Z)) => Cytidine monophosphate + CL(18:2(9Z,12Z)/18:2(9Z,12Z)/18:2(9Z,12Z)/18:3(6Z,9Z,12Z)); enzyme: Cardiolipin synthase (CMP-forming), mitochondrial (CLS)

Linked pathways
Glycolysis via Dihydroxyacetone phosphate

Proteins
Cardiolipin synthase (CMP-forming), mitochondrial (CLS, Q93YW7); Phosphatidate cytidylyltransferase 1 (CDS1, O04928); 1-acyl-sn-glycerol-3-phosphate acyltransferase 3 (LPAT3, Q9SYC8); Putative dual specificity protein phosphatase DSP8 (AT2G35680, Q9ZQP1); glycerol-3-phosphate acyltransferase 1 (GPAT1, Q9SHJ5); CDP-diacylglycerol--glycerol-3-phosphate 3-phosphatidyltransferase 1, chloroplastic (PGP1, O80952); Glycerol-3-phosphate dehydrogenase [NAD(+)] 1, chloroplastic (DHAPRD, Q9SCX9)

Metabolites
CDP-DG(18:2(9Z,12Z)/18:2(9Z,12Z)); CDP-DG(18:2(9Z,12Z)/18:3(6Z,9Z,12Z)); CL(18:2(9Z,12Z)/18:2(9Z,12Z)/18:2(9Z,12Z)/18:3(6Z,9Z,12Z)); Coenzyme A; Cytidine monophosphate; Cytidine triphosphate; Dihydroxyacetone phosphate; Glycerol 3-phosphate; Hydrogen Ion; LPA(18:2(9Z,12Z)/0:0); Linoleoyl-CoA; NAD; NADH; PA(18:2(9Z,12Z)/18:2(9Z,12Z)); PG(18:2(9Z,12Z)/18:2(9Z,12Z)); PGP(18:2(9Z,12Z)/18:2(9Z,12Z)); Phosphate; Pyrophosphate; Water

References
PMID 22409430, PMID 22303259